mono-trans, poly-cis decaprenyl phosphate biosynthesis in an organism or community that the file does not name
Subsystem of agita_genomic (mishakula-group/Dechloromonas_agitata_GSM), a genome-scale metabolic model of an organism or community that the file does not name. It holds 3 reactions and 1 gene.

- Isopentenyldiphosphate-c0 ⇌ DMAPP-c0 in the cytosol. Isopentenyl-diphosphate delta3-delta2-isomerase (EC 5.3.3.2), no gene assigned.
- Isopentenyldiphosphate-c0 + DMAPP-c0 ⇌ PPi-c0 + H+-c0 + Geranyldiphosphate-c0 in the cytosol. GPPSYN-RXN (EC 2.5.1.1), encoded by NZ_KI912532_1_3431477_3432358.
- Isopentenyl phosphate ⇌ DMAP in the cytosol. Isopentenyl phosphate isomerase (EC 5.3.3.2), no gene assigned.